One subsystem of blankName (saracardoso/Metabolic_Models), a genome-scale metabolic model of Homo sapiens: 122 reactions and 98 genes.

1. MAR06992, EC 1.14.14.1
   benzo[a]pyrene + H+ + NADPH + O2 → benzo[a]pyrene-9,10-oxide + H2O + NADP+  (cytosol)
   Genes: CYP3A43 or CYP3A5 or CYP2C18 or CYP1B1 or CYP2C9 or CYP2C8 or CYP1A1 or CYP3A4 or CYP3A7 or CYP2C19 or CYP3A7-CYP3A51P
   KEGG R07079; MetaNetX MNXR110787 Closed in the default model.

2. MAR06997
   benzo[a]pyrene-9,10-oxide → 9-hydroxybenzo[a]pyrene  (cytosol)
   KEGG R07086; MetaNetX MNXR110794 Closed in the default model.

3. MAR07000, EC 1.14.14.1
   9-hydroxybenzo[a]pyrene + H+ + NADPH + O2 → 9-hydroxybenzo[a]pyrene-4,5-oxide + H2O + NADP+  (cytosol)
   Genes: CYP3A43 or CYP3A5 or CYP2C18 or CYP1B1 or CYP2C9 or CYP2C8 or CYP1A1 or CYP3A4 or CYP3A7 or CYP2C19 or CYP3A7-CYP3A51P
   KEGG R07087; MetaNetX MNXR110795 Closed in the default model.

4. MAR06993, EC 1.14.14.1
   benzo[a]pyrene + H+ + NADPH + O2 → benzo[a]pyrene-7,8-oxide + H2O + NADP+  (cytosol)
   Genes: CYP3A43 or CYP3A5 or CYP2C18 or CYP1B1 or CYP2C9 or CYP2C8 or CYP1A1 or CYP3A4 or CYP3A7 or CYP2C19 or CYP3A7-CYP3A51P
   KEGG R07080; MetaNetX MNXR110788 Closed in the default model.

5. MAR06996, EC 3.3.2.9
   benzo[a]pyrene-7,8-oxide + H2O → benzo[a]pyrene-7,8-diol  (cytosol)
   Genes: EPHX1
   KEGG R07082; MetaNetX MNXR110790 Closed in the default model.

6. MAR06998, EC 2.5.1.18
   benzo[a]pyrene-7,8-diol + GSH + H+ → 7,8-dihydro-7-hydroxy-8-S-glutathionyl-benzo[a]pyrene + H2O  (cytosol)
   Genes: MGST1 or GSTO2 or GSTP1 or MGST2 or GSTT2 or GSTM1 or GSTM5 or GSTM3 or MGST3 or GSTO1 or GSTM4 or GSTA4 or GSTA3 or GSTA5 or GSTK1 or GSTM2 or GSTA1 or GSTA2
   KEGG R07084; MetaNetX MNXR110792 Closed in the default model.

7. MAR06999, EC 1.14.14.1
   benzo[a]pyrene-7,8-diol + H+ + NADPH + O2 → benzo[a]pyrene-7,8-dihydrodiol-9,10-oxide + H2O + NADP+  (cytosol)
   Genes: CYP3A43 or CYP3A5 or CYP2C18 or CYP1B1 or CYP2C9 or CYP2C8 or CYP1A1 or CYP3A4 or CYP3A7 or CYP2C19 or CYP3A7-CYP3A51P
   KEGG R07085; MetaNetX MNXR110793 Closed in the default model.

8. MAR06994, EC 1.14.14.1
   benzo[a]pyrene + H+ + NADPH + O2 → benzo[a]pyrene-4,5-oxide + H2O + NADP+  (cytosol)
   Genes: CYP3A43 or CYP3A5 or CYP2C18 or CYP1B1 or CYP2C9 or CYP2C8 or CYP1A1 or CYP3A4 or CYP3A7 or CYP2C19 or CYP3A7-CYP3A51P
   KEGG R07081; MetaNetX MNXR110789 Closed in the default model.

9. MAR06995, EC 2.5.1.18
   4,5-dihydro-4-hydroxy-5-S-glutathionyl-benzo[a]pyrene → benzo[a]pyrene-4,5-oxide + GSH + H+  (cytosol)
   Genes: MGST1 or GSTO2 or GSTP1 or MGST2 or GSTT2 or GSTM1 or GSTM5 or GSTM3 or MGST3 or GSTO1 or GSTM4 or GSTA4 or GSTA3 or GSTA5 or GSTK1 or GSTM2 or GSTA1 or GSTA2
   KEGG R07083; MetaNetX MNXR110791 Closed in the default model.

10. MAR07003, EC 2.5.1.18
   (1R,2S)-naphthalene 1,2-oxide + GSH → (1R)-hydroxy-(2R)-glutathionyl-1,2-dihydronaphthalene + H+  (cytosol)
   Genes: MGST1 or GSTO2 or GSTP1 or MGST2 or GSTT2 or GSTM1 or GSTM5 or GSTM3 or MGST3 or GSTO1 or GSTM4 or GSTA4 or GSTA3 or GSTA5 or GSTK1 or GSTM2 or GSTA1 or GSTA2
   KEGG R07002; MetaNetX MNXR110715 Closed in the default model.

11. MAR07013, EC 2.5.1.18
   (1S,2R)-naphthalene 1,2-oxide + GSH → (1S)-hydroxy-(2S)-glutathionyl-1,2-dihydronaphthalene + H+  (cytosol)
   Genes: MGST1 or GSTO2 or GSTP1 or MGST2 or GSTT2 or GSTM1 or GSTM5 or GSTM3 or MGST3 or GSTO1 or GSTM4 or GSTA4 or GSTA3 or GSTA5 or GSTK1 or GSTM2 or GSTA1 or GSTA2
   KEGG R07004; MetaNetX MNXR110717 Closed in the default model.

12. MAR07022, EC 2.5.1.18
   aflatoxin B1-exo-8,9-epoxide + GSH + H+ → aflatoxin B1-exo-8,9-epoxide-GSH  (cytosol)
   Genes: MGST1 or GSTO2 or GSTP1 or MGST2 or GSTT2 or GSTM1 or GSTM5 or GSTM3 or MGST3 or GSTO1 or GSTM4 or GSTA4 or GSTA3 or GSTA5 or GSTK1 or GSTM2 or GSTA1 or GSTA2
   KEGG R09409; MetaNetX MNXR112833 Closed in the default model.

13. MAR07029, EC 2.5.1.18
   GSH + trichloroethene → hydrochloride + S-(1,2-dichlorovinyl)glutathione  (cytosol)
   Genes: MGST1 or GSTO2 or GSTP1 or MGST2 or GSTT2 or GSTM1 or GSTM5 or GSTM3 or MGST3 or GSTO1 or GSTM4 or GSTA4 or GSTA3 or GSTA5 or GSTK1 or GSTM2 or GSTA1 or GSTA2
   KEGG R07100; MetaNetX MNXR110808 Closed in the default model.

14. MAR07041, EC 2.5.1.18
   bromobenzene-3,4-oxide + GSH + H+ → 3,4-dihydro-3-hydroxy-4-S-glutathionyl bromobenzene  (cytosol)
   Genes: MGST1 or GSTO2 or GSTP1 or MGST2 or GSTT2 or GSTM1 or GSTM5 or GSTM3 or MGST3 or GSTO1 or GSTM4 or GSTA4 or GSTA3 or GSTA5 or GSTK1 or GSTM2 or GSTA1 or GSTA2
   KEGG R07069; MetaNetX MNXR110777 Closed in the default model.

15. MAR07050, EC 2.5.1.18
   bromobenzene-2,3-oxide + GSH + H+ → 2,3-dihydro-2-S-glutathionyl-3-hydroxy bromobenzene  (cytosol)
   Genes: MGST1 or GSTO2 or GSTP1 or MGST2 or GSTT2 or GSTM1 or GSTM5 or GSTM3 or MGST3 or GSTO1 or GSTM4 or GSTA4 or GSTA3 or GSTA5 or GSTK1 or GSTM2 or GSTA1 or GSTA2
   KEGG R07070; MetaNetX MNXR110778 Closed in the default model.

16. MAR07079, EC 2.5.1.18
   1-nitronaphthalene-5,6-oxide + GSH + H+ → 1-nitro-5-hydroxy-6-glutathionyl-5,6-dihydronaphthalene  (cytosol)
   Genes: MGST1 or GSTO2 or GSTP1 or MGST2 or GSTT2 or GSTM1 or GSTM5 or GSTM3 or MGST3 or GSTO1 or GSTM4 or GSTA4 or GSTA3 or GSTA5 or GSTK1 or GSTM2 or GSTA1 or GSTA2
   KEGG R07025; MetaNetX MNXR110737 Closed in the default model.

17. MAR07080, EC 2.5.1.18
   1-nitronaphthalene-5,6-oxide + GSH + H+ → 1-nitro-5-glutathionyl-6-hydroxy-5,6-dihydronaphthalene  (cytosol)
   Genes: MGST1 or GSTO2 or GSTP1 or MGST2 or GSTT2 or GSTM1 or GSTM5 or GSTM3 or MGST3 or GSTO1 or GSTM4 or GSTA4 or GSTA3 or GSTA5 or GSTK1 or GSTM2 or GSTA1 or GSTA2
   KEGG R07026; MetaNetX MNXR110738 Closed in the default model.

18. MAR07083, EC 2.5.1.18
   1-nitronaphthalene-7,8-oxide + GSH + H+ → 1-nitro-7-hydroxy-8-glutathionyl-7,8-dihydronaphthalene  (cytosol)
   Genes: MGST1 or GSTO2 or GSTP1 or MGST2 or GSTT2 or GSTM1 or GSTM5 or GSTM3 or MGST3 or GSTO1 or GSTM4 or GSTA4 or GSTA3 or GSTA5 or GSTK1 or GSTM2 or GSTA1 or GSTA2
   KEGG R07023; MetaNetX MNXR110735 Closed in the default model.

19. MAR07084, EC 2.5.1.18
   1-nitronaphthalene-7,8-oxide + GSH + H+ → 1-nitro-7-glutathionyl-8-hydroxy-7,8-dihydronaphthalene  (cytosol)
   Genes: MGST1 or GSTO2 or GSTP1 or MGST2 or GSTT2 or GSTM1 or GSTM5 or GSTM3 or MGST3 or GSTO1 or GSTM4 or GSTA4 or GSTA3 or GSTA5 or GSTK1 or GSTM2 or GSTA1 or GSTA2
   KEGG R07024; MetaNetX MNXR110736 Closed in the default model.

20. MAR07089, EC 2.5.1.18
   2,2-dichloroacetaldehyde + GSH + H+ → S-(2,2-dichloro-1-hydroxy)ethyl glutathione  (cytosol)
   Genes: MGST1 or GSTO2 or GSTP1 or MGST2 or GSTT2 or GSTM1 or GSTM5 or GSTM3 or MGST3 or GSTO1 or GSTM4 or GSTA4 or GSTA3 or GSTA5 or GSTK1 or GSTM2 or GSTA1 or GSTA2
   KEGG R07091; MetaNetX MNXR110799 Closed in the default model.

21. MAR07100, EC 2.5.1.18
   2-bromoacetaldehyde + GSH → 2 H+ + hydrobromic acid + S-(formylmethyl)glutathione  (cytosol)
   Genes: MGST1 or GSTO2 or GSTP1 or MGST2 or GSTT2 or GSTM1 or GSTM5 or GSTM3 or MGST3 or GSTO1 or GSTM4 or GSTA4 or GSTA3 or GSTA5 or GSTK1 or GSTM2 or GSTA1 or GSTA2
   KEGG R07116; MetaNetX MNXR110824 Closed in the default model.

22. MAR07106
   3 H+ + S-(formylmethyl)glutathione → S-(2-hydroxyethyl)glutathione  (cytosol)
   KEGG R07120; MetaNetX MNXR110828 Closed in the default model.

23. MAR07103
   1,2-dibromoethane + GSH → glutathione episulfonium ion + 2 H+ + 2 hydrobromic acid  (cytosol)
   Genes: MGST1 or GSTO2 or GSTP1 or MGST2 or GSTT2 or GSTT2B or GSTM1 or GSTM5 or GSTM3 or MGST3 or GSTO1 or GSTM4 or GSTA4 or GSTA3 or GSTA5 or GSTK1 or GSTM2 or GSTA1 or GSTA2
   KEGG R07113; MetaNetX MNXR110821 Closed in the default model.

24. MAR07104
   glutathione episulfonium ion + H2O → S-(2-hydroxyethyl)glutathione  (cytosol)
   KEGG R07117; MetaNetX MNXR110825 Closed in the default model.

25. MAR07001, EC 1.14.14.1
   H+ + NADPH + naphthalene + O2 → (1R,2S)-naphthalene 1,2-oxide + H2O + NADP+  (cytosol)
   Genes: CYP3A43 or CYP3A5 or CYP2C18 or CYP1B1 or CYP2C9 or CYP2C8 or CYP1A1 or CYP3A4 or CYP3A7 or CYP2C19 or CYP3A7-CYP3A51P
   KEGG R07000; MetaNetX MNXR110713 Closed in the default model.

26. MAR07004, EC 3.3.2.9
   (1R,2S)-naphthalene 1,2-oxide + H2O → 1,2-dihydronaphthalene-1,2-diol  (cytosol)
   Genes: EPHX1
   KEGG R07013; MetaNetX MNXR110726 Closed in the default model.

27. MAR07005, EC 1.3.1.20
   1,2-dihydronaphthalene-1,2-diol + NADP+ → H+ + NADPH + naphthalene-1,2-diol  (cytosol)
   Genes: DHDH or AKR1C2 or AKR1C1 or AKR1C3 or AKR1C4
   KEGG R07015; MetaNetX MNXR97389 Closed in the default model.

28. MAR07006
   naphthalene-1,2-diol → 1,2-naphthoquinone + 2 H+  (cytosol)
   KEGG R07017; MetaNetX MNXR110729 Closed in the default model.

29. MAR07007
   1,2-dihydronaphthalene-1,2-diol + H+ + NADPH + O2 → 1,2-dihydroxy-3,4-epoxy-1,2,3,4-tetrahydronaphthalene + H2O + NADP+  (cytosol)
   KEGG R07016; MetaNetX MNXR110728 Closed in the default model.

30. MAR07008
   (1R,2S)-naphthalene 1,2-oxide → 1-naphthol  (cytosol)
   KEGG R07009; MetaNetX MNXR110722 Closed in the default model.

31. MAR07009
   1-naphthol + H+ + NADPH + O2 → 1,4-dihydroxynaphthalene + H2O + NADP+  (cytosol)
   KEGG R07018; MetaNetX MNXR110730 Closed in the default model.

32. MAR07010
   1,4-dihydroxynaphthalene → 1,4-naphthoquinone + 2 H+  (cytosol)
   KEGG R07019; MetaNetX MNXR110731 Closed in the default model.

33. MAR07011
   (1R,2S)-naphthalene 1,2-oxide → 2-naphthol  (cytosol)
   KEGG R07011; MetaNetX MNXR110724 Closed in the default model.

34. MAR07012
   2-naphthol + H+ + NADPH + O2 → H2O + NADP+ + naphthalene-1,2-diol  (cytosol)
   KEGG R07020; MetaNetX MNXR110732 Closed in the default model.

35. MAR07002, EC 1.14.14.1
   H+ + NADPH + naphthalene + O2 → (1S,2R)-naphthalene 1,2-oxide + H2O + NADP+  (cytosol)
   Genes: CYP3A43 or CYP3A5 or CYP2C18 or CYP1B1 or CYP2C9 or CYP2C8 or CYP1A1 or CYP3A4 or CYP3A7 or CYP2C19 or CYP3A7-CYP3A51P
   KEGG R07001; MetaNetX MNXR110714 Closed in the default model.

36. MAR07014, EC 3.3.2.9
   (1S,2R)-naphthalene 1,2-oxide + H2O → 1,2-dihydronaphthalene-1,2-diol  (cytosol)
   Genes: EPHX1
   KEGG R07014; MetaNetX MNXR110727 Closed in the default model.

37. MAR07015
   (1S,2R)-naphthalene 1,2-oxide → 1-naphthol  (cytosol)
   KEGG R07010; MetaNetX MNXR110723 Closed in the default model.

38. MAR07016
   (1S,2R)-naphthalene 1,2-oxide → 2-naphthol  (cytosol)
   KEGG R07012; MetaNetX MNXR110725 Closed in the default model.

39. MAR07017, EC 1.14.14.1
   aflatoxin B1 + H+ + NADPH + O2 → aflatoxin Q1 + H2O + NADP+  (cytosol)
   Genes: CYP3A43 or CYP3A5 or CYP2C18 or CYP1B1 or CYP2C9 or CYP2C8 or CYP1A1 or CYP3A4 or CYP3A7 or CYP2C19
   KEGG R09404; MetaNetX MNXR112828 Closed in the default model.

40. MAR07018, EC 1.14.14.1
   aflatoxin B1 + H+ + NADPH + O2 → aflatoxin M1 + H2O + NADP+  (cytosol)
   Genes: CYP1A2
   KEGG R09405; MetaNetX MNXR112829 Closed in the default model.

41. MAR07019, EC 1.14.14.1
   aflatoxin M1 + H+ + NADPH + O2 → aflatoxin M1-8,9-epoxide + H2O + NADP+  (cytosol)
   Genes: CYP3A43 or CYP3A5 or CYP2C18 or CYP1B1 or CYP2C9 or CYP2C8 or CYP1A1 or CYP3A4 or CYP3A7 or CYP2C19
   KEGG R09406; MetaNetX MNXR112830 Closed in the default model.

42. MAR07020, EC 1.14.14.1
   aflatoxin B1 + H+ + NADPH + O2 → aflatoxin B1-endo-8,9-epoxide + H2O + NADP+  (cytosol)
   Genes: CYP1A2
   KEGG R09407; MetaNetX MNXR112831 Closed in the default model.

43. MAR07021, EC 1.14.14.1
   aflatoxin B1 + H+ + NADPH + O2 → aflatoxin B1-exo-8,9-epoxide + H2O + NADP+  (cytosol)
   Genes: CYP3A43 or CYP3A5 or CYP2C18 or CYP1B1 or CYP2C9 or CYP2C8 or CYP1A1 or CYP3A4 or CYP3A7 or CYP2C19 or CYP3A7-CYP3A51P
   KEGG R09408; MetaNetX MNXR112832 Closed in the default model.

44. MAR07023, EC 3.3.2.9
   aflatoxin B1-exo-8,9-epoxide + H2O → aflatoxin B1 diol  (cytosol)
   Genes: EPHX1
   KEGG R09410; MetaNetX MNXR112834 Closed in the default model.

45. MAR07024
   aflatoxin B1 diol → aflatoxin B1 dialdehyde + H+  (cytosol)
   KEGG R09411; MetaNetX MNXR112835 Closed in the default model.

46. MAR07025, EC 1.1.1.11
   aflatoxin B1 dialdehyde + 2 H+ → 1,2,3,4-tetrahydro-alpha,7-dihydroxy-beta-(hydroxymethyl)-9-methoxy-3,4-dioxocyclopenta[c][1]benzopyran-6-propanal  (cytosol)
   Genes: AKR7A2 or AKR7A3
   KEGG R09412; MetaNetX MNXR112836 Closed in the default model.

47. MAR07026, EC 1.1.1.11
   1,2,3,4-tetrahydro-alpha,7-dihydroxy-beta-(hydroxymethyl)-9-methoxy-3,4-dioxocyclopenta[c][1]benzopyran-6-propanal + 3 H+ → 6-[2,3-dihydroxy-1-(hydroxymethyl)propyl]-1,2-dihydro-7-hydroxy-9-methoxy-cyclopenta[c][1]benzopyran-3,4-dione  (cytosol)
   Genes: AKR7A2 or AKR7A3
   KEGG R09414; MetaNetX MNXR112838 Closed in the default model.

48. MAR07027, EC 1.1.1.11
   aflatoxin B1 dialdehyde + 2 H+ → alpha-(1,2-dihydroxyethyl)-1,2,3,4-tetrahydro-7-hydroxy-9-methoxy-3,4-dioxocyclopenta[c][1]benzopyran-6-acetaldehyde  (cytosol)
   Genes: AKR7A2 or AKR7A3
   KEGG R09413; MetaNetX MNXR112837 Closed in the default model.

49. MAR07028, EC 1.1.1.11
   alpha-(1,2-dihydroxyethyl)-1,2,3,4-tetrahydro-7-hydroxy-9-methoxy-3,4-dioxocyclopenta[c][1]benzopyran-6-acetaldehyde + 3 H+ → 6-[2,3-dihydroxy-1-(hydroxymethyl)propyl]-1,2-dihydro-7-hydroxy-9-methoxy-cyclopenta[c][1]benzopyran-3,4-dione  (cytosol)
   Genes: AKR7A2 or AKR7A3
   KEGG R09415; MetaNetX MNXR112839 Closed in the default model.

50. MAR07030, EC 1.14.14.1
   H+ + NADPH + O2 + trichloroethene → H2O + NADP+ + TAG epoxide  (cytosol)
   Genes: CYP3A43 or CYP3A5 or CYP2C18 or CYP1B1 or CYP2C9 or CYP2C8 or CYP1A1 or CYP3A4 or CYP3A7 or CYP2C19 or CYP3A7-CYP3A51P
   KEGG R07098; MetaNetX MNXR110806 Closed in the default model.

51. MAR07031
   TAG epoxide → dichloroacetyl chloride  (cytosol)
   KEGG R07102; MetaNetX MNXR110810 Closed in the default model.

52. MAR07032
   dichloroacetyl chloride + 2 NADPH + O2 → chloride + dichloroacetate + H2O + 2 NADP+  (cytosol)
   KEGG R07103; MetaNetX MNXR110811 Closed in the default model.

53. MAR07033, EC 1.14.14.1
   H+ + NADPH + O2 + trichloroethene → chloral + H2O + NADP+  (cytosol)
   Genes: CYP3A43 or CYP3A5 or CYP2C18 or CYP1B1 or CYP2C9 or CYP2C8 or CYP1A1 or CYP3A4 or CYP3A7 or CYP2C19 or CYP3A7-CYP3A51P
   KEGG R07099; MetaNetX MNXR110807 Closed in the default model.

54. MAR07034
   chloral + H2O → chloral hydrate  (cytosol)
   KEGG R07101; MetaNetX MNXR110809 Closed in the default model.

55. MAR07035, EC 1.2.1.5
   chloral hydrate + NAD+ → 2 H+ + NADH + trichloroacetate  (cytosol)
   Genes: ALDH3B1 or ALDH3A1 or ALDH3B2 or ALDH1A3
   KEGG R07104; MetaNetX MNXR110812 Closed in the default model.

56. MAR07037
   NADPH + trichloroacetate → chloride + dichloroacetate + NADP+  (cytosol)
   KEGG R07123; MetaNetX MNXR110830 Closed in the default model.

57. MAR07038, EC 1.1.1.1
   chloral hydrate + H+ + NADH → H2O + NAD+ + trichloroethanol  (cytosol)
   Genes: ADHFE1 or ADH6 or ADH1A or ADH7 or ADH1B or ADH5 or ADH4 or ADH1C
   KEGG R07105; MetaNetX MNXR110813 Closed in the default model.

58. MAR07036, EC 1.14.14.1
   H+ + 2 NADPH + 2 O2 + trichloroethanol → 3 H2O + 2 NADP+ + trichloroacetate  (cytosol)
   Genes: CYP3A43 or CYP3A5 or CYP2C18 or CYP1B1 or CYP2C9 or CYP2C8 or CYP1A1 or CYP3A4 or CYP3A7 or CYP2C19 or CYP3A7-CYP3A51P
   KEGG R07107; MetaNetX MNXR110815 Closed in the default model.

59. MAR07039, EC 2.4.1.17
   trichloroethanol + UDP-glucuronate → H+ + trichloroethanol glucuronide + UDP  (cytosol)
   Genes: UGT2B10 or UGT2A3 or UGT2B28 or UGT3A1 or UGT2B4 or UGT1A6 or UGT3A2 or UGT2B7 or UGT2A1 or UGT2B15 or UGT2B17 or UGT2B11 or UGT1A5 or UGT1A9 or UGT1A1 or UGT1A8 or UGT1A10 or UGT1A3 or UGT1A7 or UGT1A4
   KEGG R07106; MetaNetX MNXR110814 Closed in the default model.

60. MAR07040, EC 1.14.14.1
   bromobenzene + H+ + NADPH + O2 → bromobenzene-3,4-oxide + H2O + NADP+  (cytosol)
   Genes: CYP3A43 or CYP3A5 or CYP2C18 or CYP1B1 or CYP2C9 or CYP2C8 or CYP1A1 or CYP3A4 or CYP3A7 or CYP2C19 or CYP3A7-CYP3A51P
   KEGG R07066; MetaNetX MNXR110774 Closed in the default model.

61. MAR07042, EC 3.3.2.9
   bromobenzene-3,4-oxide + H2O → bromobenzene-3,4-dihydrodiol  (cytosol)
   Genes: EPHX1
   KEGG R07071; MetaNetX MNXR110779 Closed in the default model.

62. MAR07047
   bromobenzene-3,4-dihydrodiol → 4-bromocatechol + 2 H+  (cytosol)
   KEGG R07078; MetaNetX MNXR110786 Closed in the default model.

63. MAR07046
   4-bromocatechol → 4-bromo-3,5-cyclohexadiene-1,2-dione + 2 H+  (cytosol)
   KEGG R07077; MetaNetX MNXR110785 Closed in the default model.

64. MAR07043
   bromobenzene-3,4-oxide → 4-bromophenol  (cytosol)
   KEGG R07073; MetaNetX MNXR110781 Closed in the default model.

65. MAR07044, EC 1.14.14.1
   4-bromophenol + H+ + NADPH + O2 → 4-bromophenol-2,3-epoxide + H2O + NADP+  (cytosol)
   Genes: CYP2E1
   KEGG R07075; MetaNetX MNXR110783 Closed in the default model.

66. MAR07045
   4-bromophenol-2,3-epoxide → 4-bromocatechol  (cytosol)
   KEGG R07076; MetaNetX MNXR110784 Closed in the default model.

67. MAR07048, EC 1.14.14.1
   bromobenzene + H+ + NADPH + O2 → bromobenzene-2,3-oxide + H2O + NADP+  (cytosol)
   Genes: CYP3A43 or CYP3A5 or CYP2C18 or CYP1B1 or CYP2C9 or CYP2C8 or CYP1A1 or CYP3A4 or CYP3A7 or CYP2C19 or CYP3A7-CYP3A51P
   KEGG R07068; MetaNetX MNXR110776 Closed in the default model.

68. MAR07049
   2-bromophenol → bromobenzene-2,3-oxide  (cytosol)
   KEGG R07074; MetaNetX MNXR110782 Closed in the default model.

69. MAR07052, EC 1.14.14.1
   7,12-dimethylbenz[a]anthracene + H+ + NADPH + O2 → 1a,11b-dihydro-4,9-dimethylbenz[a]anthra[3,4-b]oxirene + H2O + NADP+  (cytosol)
   Genes: CYP1B1
   KEGG R09416; MetaNetX MNXR112840 Closed in the default model.

70. MAR07055, EC 3.3.2.9
   1a,11b-dihydro-4,9-dimethylbenz[a]anthra[3,4-b]oxirene + H2O → trans-3,4-dihydro-3,4-dihydroxy-7,12-dimethylbenz[a]anthracene  (cytosol)
   Genes: EPHX1
   KEGG R09417; MetaNetX MNXR112841 Closed in the default model.

71. MAR07056, EC 1.14.14.1
   H+ + NADPH + O2 + trans-3,4-dihydro-3,4-dihydroxy-7,12-dimethylbenz[a]anthracene → (1aalpha,2beta,3alpha,11calpha)-1a,2,3,11c-tetrahydro-6,11-dimethylbenzo[6,7]phenanthro[3,4-b]oxirene-2,3-diol + H2O + NADP+  (cytosol)
   Genes: CYP3A43 or CYP3A5 or CYP2C18 or CYP1B1 or CYP2C9 or CYP2C8 or CYP1A1 or CYP3A4 or CYP3A7 or CYP2C19 or CYP3A7-CYP3A51P
   KEGG R09418; MetaNetX MNXR112842 Closed in the default model.

72. MAR07053, EC 1.14.14.1
   7,12-dimethylbenz[a]anthracene + H+ + NADPH + O2 → 7-hydroxymethyl-12-methylbenz[a]anthracene + H2O + NADP+  (cytosol)
   Genes: CYP3A43 or CYP3A5 or CYP2C18 or CYP1B1 or CYP2C9 or CYP2C8 or CYP1A1 or CYP3A4 or CYP3A7 or CYP2C19
   KEGG R09441; MetaNetX MNXR112864 Closed in the default model.

73. MAR07057, EC 2.8.2.14
   7-hydroxymethyl-12-methylbenz[a]anthracene + PAPS → 7-hydroxymethyl-12-methylbenz[a]anthracene sulfate + PAP  (cytosol)
   Genes: SULT2A1
   KEGG R09444; MetaNetX MNXR112867 Closed in the default model.

74. MAR07054, EC 1.14.14.1
   7,12-dimethylbenz[a]anthracene + H+ + NADPH + O2 → 7,12-dimethylbenz[a]anthracene 5,6-oxide + H2O + NADP+  (cytosol)
   Genes: CYP3A43 or CYP3A5 or CYP2C18 or CYP1B1 or CYP2C9 or CYP2C8 or CYP1A1 or CYP3A4 or CYP3A7 or CYP2C19 or CYP3A7-CYP3A51P
   KEGG R09442; MetaNetX MNXR112865 Closed in the default model.

75. MAR07058, EC 3.3.2.9
   7,12-dimethylbenz[a]anthracene 5,6-oxide + H2O → trans-5,6-dihydro-5,6-dihydroxy-7,12-dimethylbenz[a]anthracene  (cytosol)
   Genes: EPHX1
   KEGG R09443; MetaNetX MNXR112866 Closed in the default model.

76. MAR07059, EC 1.1.1.146, 1.1.1.184, 1.3.1.20
   4-(n-nitrosomethylamino)-1-(3-pyridyl)-1-butanone + H+ + NADPH → 4-(methylnitrosamino)-1-(3-pyridyl)-1-butanol + NADP+  (cytosol)
   Genes: DHDH or HSD11B1 or AKR1C2 or CBR1 or CBR3 or AKR1C1 or AKR1C3 or AKR1C4
   KEGG R09420; MetaNetX MNXR112844 Closed in the default model.

77. MAR07063
   4-(methylnitrosamino)-1-(3-pyridyl)-1-butanol + H+ + NADPH + O2 → 1-(methylnitrosoamino)-4-(3-pyridinyl)-1,4-butanediol + H2O + NADP+  (cytosol)
   Genes: CYP2A13
   KEGG R09424; MetaNetX MNXR112848 Closed in the default model.

78. MAR07073
   1-(methylnitrosoamino)-4-(3-pyridinyl)-1,4-butanediol → 5-(3-pyridyl)-2-hydroxytetrahydrofuran + N-nitrosomethanamine  (cytosol)
   KEGG R09434; MetaNetX MNXR112858 Closed in the default model.

79. MAR07074
   5-(3-pyridyl)-2-hydroxytetrahydrofuran + NADPH + O2 → gamma-hydroxy-3-pyridinebutanoate + H2O + NADP+  (cytosol)
   KEGG R09439; MetaNetX MNXR112862 Closed in the default model.

80. MAR07064
   4-(methylnitrosamino)-1-(3-pyridyl)-1-butanol + H+ + NADPH + O2 → alpha-[3-[(hydroxymethyl)nitrosoamino]propyl]-3-pyridinemethanol + H2O + NADP+  (cytosol)
   Genes: CYP2A13
   KEGG R09425; MetaNetX MNXR112849 Closed in the default model.

81. MAR07077
   alpha-[3-[(hydroxymethyl)nitrosoamino]propyl]-3-pyridinemethanol → alpha-[3-(nitrosoamino)propyl]-3-pyridinemethanol + formaldehyde  (cytosol)
   KEGG R09432; MetaNetX MNXR112856 Closed in the default model.

82. MAR07075
   alpha-[3-(nitrosoamino)propyl]-3-pyridinemethanol → 1-(3-pyridinyl)-1,4-butanediol + nitrogen  (cytosol)
   KEGG R09436; MetaNetX MNXR112860 Closed in the default model.

83. MAR07076
   1-(3-pyridinyl)-1,4-butanediol + NADPH + O2 → gamma-hydroxy-3-pyridinebutanoate + 2 H+ + H2O + NADP+  (cytosol)
   KEGG R09440; MetaNetX MNXR112863 Closed in the default model.

84. MAR07065, EC 2.4.1.17
   4-(methylnitrosamino)-1-(3-pyridyl)-1-butanol + UDP-glucuronate → 4-(methylnitrosamino)-1-(3-pyridyl)-1-butanol glucuronide + UDP  (cytosol)
   Genes: UGT2B10 or UGT2A3 or UGT2B28 or UGT3A1 or UGT2B4 or UGT1A6 or UGT3A2 or UGT2B7 or UGT2A1 or UGT2B15 or UGT2B17 or UGT2B11 or UGT1A5 or UGT1A9 or UGT1A1 or UGT1A8 or UGT1A10 or UGT1A3 or UGT1A7 or UGT1A4
   KEGG R09426; MetaNetX MNXR112850 Closed in the default model.

85. MAR07066, EC 2.4.1.17
   4-(methylnitrosamino)-1-(3-pyridyl)-1-butanol + UDP-glucuronate → NNAL-N-glucuronide + UDP  (cytosol)
   Genes: UGT2B10 or UGT2A3 or UGT2B28 or UGT3A1 or UGT2B4 or UGT1A6 or UGT3A2 or UGT2B7 or UGT2A1 or UGT2B15 or UGT2B17 or UGT2B11 or UGT1A5 or UGT1A9 or UGT1A1 or UGT1A8 or UGT1A10 or UGT1A3 or UGT1A7 or UGT1A4
   KEGG R09427; MetaNetX MNXR112851 Closed in the default model.

86. MAR07067
   4-(methylnitrosamino)-1-(3-pyridyl)-1-butanol + H+ + NADPH + O2 → 4-(methylnitrosamino)-1-(3-pyridyl-N-oxide)-1-butanol + H2O + NADP+  (cytosol)
   KEGG R09430; MetaNetX MNXR112854 Closed in the default model.

87. MAR07060, EC 1.14.14.1
   4-(n-nitrosomethylamino)-1-(3-pyridyl)-1-butanone + H+ + NADPH + O2 → 4-[(hydroxymethyl)nitrosoamino]-1-(3-pyridinyl)-1-butanone + H2O + NADP+  (cytosol)
   Genes: CYP3A43 or CYP3A5 or CYP2C18 or CYP1B1 or CYP2C9 or CYP2C8 or CYP1A1 or CYP3A4 or CYP3A7 or CYP2C19 or CYP3A7-CYP3A51P
   KEGG R09421; MetaNetX MNXR112845 Closed in the default model.

88. MAR07068
   4-[(hydroxymethyl)nitrosoamino]-1-(3-pyridinyl)-1-butanone → 4-(nitrosoamino)-1-(3-pyridinyl)-1-butanone + formaldehyde  (cytosol)
   KEGG R09431; MetaNetX MNXR112855 Closed in the default model.

89. MAR07069
   4-(nitrosoamino)-1-(3-pyridinyl)-1-butanone → 4-hydroxy-1-(3-pyridinyl)-1-butanone + nitrogen  (cytosol)
   KEGG R09435; MetaNetX MNXR112859 Closed in the default model.

90. MAR07070
   4-hydroxy-1-(3-pyridinyl)-1-butanone + NADPH + O2 → 3-succinoylpyridine + H+ + H2O + NADP+  (cytosol)
   KEGG R09438; MetaNetX MNXR112861 Closed in the default model.

91. MAR07061, EC 1.14.14.1
   4-(n-nitrosomethylamino)-1-(3-pyridyl)-1-butanone + H+ + NADPH + O2 → 4-hydroxy-4-(methylnitrosoamino)-1-(3-pyridinyl)-1-butanone + H2O + NADP+  (cytosol)
   Genes: CYP2D6 or CYP2E1 or CYP2A13 or CYP2A7 or CYP2A6
   KEGG R09423; MetaNetX MNXR112847 Closed in the default model.

92. MAR07071
   4-hydroxy-4-(methylnitrosoamino)-1-(3-pyridinyl)-1-butanone → 4-oxo-1-(3-pyridyl)-1-butanone + N-nitrosomethanamine  (cytosol)
   KEGG R09433; MetaNetX MNXR112857 Closed in the default model.

93. MAR07072
   4-oxo-1-(3-pyridyl)-1-butanone + H+ + NADPH + O2 → 3-succinoylpyridine + H2O + NADP+  (cytosol)
   KEGG R09437 Closed in the default model.

94. MAR07062
   4-(n-nitrosomethylamino)-1-(3-pyridyl)-1-butanone + H+ + NADPH + O2 → 4-(methylnitrosamino)-1-(1-oxido-3-pyridinyl)-1-butanone + H2O + NADP+  (cytosol)
   KEGG R09429; MetaNetX MNXR112853

95. MAR07078, EC 1.14.14.1
   1-nitronaphthalene + 2 H+ + NADPH + O2 → 1-nitronaphthalene-5,6-oxide + H2O + NADP+  (cytosol)
   Genes: CYP3A43 or CYP3A5 or CYP2C18 or CYP1B1 or CYP2C9 or CYP2C8 or CYP1A1 or CYP3A4 or CYP3A7 or CYP2C19 or CYP3A7-CYP3A51P
   KEGG R07022; MetaNetX MNXR110734 Closed in the default model.

96. MAR07081, EC 3.3.2.9
   1-nitronaphthalene-5,6-oxide + H2O → 1-nitro-5,6-dihydroxy-dihydronaphthalene  (cytosol)
   Genes: EPHX1
   KEGG R07027; MetaNetX MNXR110739 Closed in the default model.

97. MAR07082, EC 1.14.14.1
   1-nitronaphthalene + 2 H+ + NADPH + O2 → 1-nitronaphthalene-7,8-oxide + H2O + NADP+  (cytosol)
   Genes: CYP3A43 or CYP3A5 or CYP2C18 or CYP1B1 or CYP2C9 or CYP2C8 or CYP1A1 or CYP3A4 or CYP3A7 or CYP2C19 or CYP3A7-CYP3A51P
   KEGG R07021; MetaNetX MNXR110733 Closed in the default model.

98. MAR07085
   1-nitronaphthalene + 3 H+ → 1-nitrosonaphthalene + H2O  (cytosol)
   KEGG R07028; MetaNetX MNXR110740 Closed in the default model.

99. MAR07086
   1-nitrosonaphthalene + 2 H+ → N-hydroxy-1-aminonaphthalene  (cytosol)
   KEGG R07029; MetaNetX MNXR110741 Closed in the default model.

100. MAR07087
   2 H+ + N-hydroxy-1-aminonaphthalene → 1-naphthylamine + H2O  (cytosol)
   KEGG R07030; MetaNetX MNXR110742 Closed in the default model.

101. MAR07088, EC 1.14.14.1
   1,1-dichloroethylene + H+ + NADPH + O2 → 2,2-dichloroacetaldehyde + H2O + NADP+  (cytosol)
   Genes: CYP3A43 or CYP3A5 or CYP2C18 or CYP1B1 or CYP2C9 or CYP2C8 or CYP1A1 or CYP3A4 or CYP3A7 or CYP2C19 or CYP3A7-CYP3A51P
   KEGG R07088; MetaNetX MNXR110796 Closed in the default model.

102. MAR07090
   2,2-dichloroacetaldehyde + H2O → 2,2-dichloro-1,1-ethanediol  (cytosol)
   KEGG R07095; MetaNetX MNXR110803 Closed in the default model.

103. MAR07099, EC 1.14.14.1
   1,2-dibromoethane + NADPH + O2 → 2-bromoacetaldehyde + H2O + hydrobromic acid + NADP+  (cytosol)
   Genes: CYP2E1
   KEGG R07112; MetaNetX MNXR110820 Closed in the default model.

104. MAR07688, EC 2.8.2.1
   PAPS + PNP → 4-nitrophenyl-sulfate + H+ + PAP  (cytosol)
   Genes: SULT1A1 or SULT1A2 or SULT1A4 or SULT1A3
   MetaNetX MNXR95042 Closed in the default model.

105. MAR08032, EC 1.14.13.-
   debrisoquin + H+ + NADPH + O2 → 4-hydroxy-debrisoquine + H2O + NADP+  (cytosol)
   Genes: CYP2C9 or CYP2C19
   MetaNetX MNXR102280

106. MAR08034, EC 1.14.13.-
   H+ + NADPH + O2 + PNP → 4-nitrocatechol + H2O + NADP+  (cytosol)
   Genes: CYP2E1
   MetaNetX MNXR102281 Closed in the default model.

107. MAR08036, EC 1.14.15.3
   H+ + lauric acid + NADPH + O2 → 12-hydroxydodecanoic acid + H2O + NADP+  (cytosol)
   Genes: CYP4A22 or CYP4A11
   MetaNetX MNXR99233 Closed in the default model.

108. MAR08037, EC 1.14.15.3
   H+ + myristic acid + NADPH + O2 → 14-hydroxytetradecanoic acid + H2O + NADP+  (cytosol)
   Genes: CYP4A22 or CYP4A11
   MetaNetX MNXR99236 Closed in the default model.

109. MAR08038, EC 1.14.15.3
   H+ + NADPH + O2 + palmitate → 16-hydroxyhexadecanoic acid + H2O + NADP+  (cytosol)
   Genes: CYP4A22 or CYP4A11
   KEGG R09451; MetaNetX MNXR99233

110. MAR08040, EC 1.14.14.1
   coumarin + H+ + NADPH + O2 → H2O + NADP+ + umbelliferone  (cytosol)
   Genes: CYP2A13 or CYP2A7 or CYP2A6
   MetaNetX MNXR102272 Closed in the default model.

111. MAR08043, EC 1.14.14.1
   antipyrine + H+ + NADPH + 0.5 O2 → edaravone + methanol + NADP+  (cytosol)
   Genes: CYP2C18
   MetaNetX MNXR102273

112. MAR08046, EC 1.14.13.-
   H+ + NADPH + O2 + omeprazole → 5-hydroxy-omeprazole + H2O + NADP+  (cytosol)
   Genes: CYP2C19
   MetaNetX MNXR102274

113. MAR08049, EC 1.14.14.1
   H+ + NADPH + O2 + paclitaxel → 6-hydroxypaclitaxel + H2O + NADP+  (cytosol)
   Genes: CYP2C8
   MetaNetX MNXR102275 Closed in the default model.

114. MAR08052, EC 1.14.13.-
   H+ + NADPH + O2 + tolbutamide → 4-hydroxy-tolbutamide + H2O + NADP+  (cytosol)
   Genes: CYP2C9
   MetaNetX MNXR102276 Closed in the default model.

115. MAR08055, EC 1.14.13.32
   H+ + NADPH + nifedipine + O2 → H2O + hydroxy-nifedipine + NADP+  (cytosol)
   Genes: CYP3A4
   MetaNetX MNXR102284 Closed in the default model.

116. MAR08059, EC 1.14.14.1
   ebastine + H+ + NADPH + O2 → H2O + hydroxylated-ebastine + NADP+  (endoplasmic reticulum)
   Genes: CYP4F12
   MetaNetX MNXR102292 Closed in the default model.

117. MAR08596, EC 1.14.13.80
   H+ + limonene + NADPH + O2 → (-)-trans-carveol + H2O + NADP+  (cytosol)
   Genes: CYP2C9 or CYP2C19
   MetaNetX MNXR102277

118. MAR08598
   H+ + limonene + NADPH + O2 → H2O + NADP+ + perillyl alcohol  (cytosol)
   Genes: CYP2C9 or CYP2C19
   MetaNetX MNXR102278 Closed in the default model.

119. MAR08601
   (+)-alpha-pinene + H+ + NADPH + O2 → alpha-pinene-oxide + H2O + NADP+  (cytosol)
   Genes: CYP2C9 or CYP2C19
   MetaNetX MNXR102279 Closed in the default model.

120. MAR09569, EC 3.1.3.1, 3.1.3.2, 3.1.3.41
   4-nitrophenyl-phosphate + H2O → Pi + PNP  (extracellular)
   Genes: ALDH3B1 or ACP3 or ACP5 or ACP2 or ACP4 or ACP1 or PXYLP1 or ALPL or ACP6 or ALPP or ALPG or ALPI or ALDH1A3
   Evidence: PMID 11797369, 1730777, 388794
   KEGG R03024; MetaNetX MNXR105353, MNXR107896 Closed in the default model.

Boundary reactions, extracellular, closed by default: lovastatin-hydroxyacid form; pitavastatin-M13.

Genes: CYP3A43, CYP3A5, CYP2C18, CYP1B1, CYP2C9, CYP2C8, CYP1A1, CYP3A4, CYP3A7, CYP2C19, CYP3A7-CYP3A51P, MGST1, GSTO2, GSTP1, MGST2, GSTT2, GSTM1, GSTM5, GSTM3, MGST3, GSTO1, GSTM4, GSTA4, GSTA3, GSTA5, GSTK1, GSTM2, GSTA1, GSTA2, EPHX1, DHDH, AKR1C2, AKR1C1, AKR1C3, AKR1C4, CYP1A2, AKR7A2, AKR7A3, ALDH3B1, ALDH3A1, ALDH3B2, ALDH1A3, ADHFE1, ADH6, ADH1A, ADH7, ADH1B, ADH5, ADH4, ADH1C, UGT2B10, UGT2A3, UGT2B28, UGT3A1, UGT2B4, UGT1A6, UGT3A2, UGT2B7, UGT2A1, UGT2B15, UGT2B17, UGT2B11, UGT1A5, UGT1A9, UGT1A1, UGT1A8, UGT1A10, UGT1A3, UGT1A7, UGT1A4, CYP2E1, SULT2A1, HSD11B1, CBR1, CBR3, CYP2D6, CYP2A13, CYP2A7, CYP2A6, GSTT2B, SULT1A1, SULT1A2, SULT1A4, SULT1A3, CYP4A22, CYP4A11, CYP4F12, ACP3, ACP5, ACP2, ACP4, ACP1, PXYLP1, ALPL, ACP6, ALPP, ALPG, ALPI

Subsystem: Xenobiotics metabolism